blankName (QuantitativeBiology/ai-hackathon-humangem): Transport reactions (part 13 of 19)
Organism: Homo sapiens
4157 reactions and 563 genes.

2705. MAR07791
   FAD [endoplasmic reticulum] -> FAD [cytosol]

2706. MAR07929
   11-deoxycortisol [cytosol] <-> 11-deoxycortisol [endoplasmic reticulum]

2707. MAR07933
   11-deoxycorticosterone [cytosol] <-> 11-deoxycorticosterone [endoplasmic reticulum]

2708. MAR07947
   pregnenolone sulfate [cytosol] <-> pregnenolone sulfate [endoplasmic reticulum]

2709. MAR07953
   dehydroepiandrosterone [cytosol] <-> dehydroepiandrosterone [endoplasmic reticulum]

2710. MAR07956
   testosterone [cytosol] <-> testosterone [endoplasmic reticulum]

2711. MAR07960
   6beta-hydroxytestosterone [cytosol] <-> 6beta-hydroxytestosterone [endoplasmic reticulum]

2712. MAR07963
   estrone-glucuronide [cytosol] <-> estrone-glucuronide [endoplasmic reticulum]

2713. MAR07966
   androsterone-glucuronide [cytosol] <-> androsterone-glucuronide [endoplasmic reticulum]

2714. MAR07969
   estradiol-17beta [cytosol] <-> estradiol-17beta [endoplasmic reticulum]

2715. MAR07981
   etiocholan-3alpha-ol-17-one 3-glucuronide [cytosol] <-> etiocholan-3alpha-ol-17-one 3-glucuronide [endoplasmic reticulum]

2716. MAR07983
   estriol [cytosol] <-> estriol [endoplasmic reticulum]

2717. MAR07985
   16-glucuronide-estriol [cytosol] <-> 16-glucuronide-estriol [endoplasmic reticulum]

2718. MAR07988
   5-alpha-dihydrotestosterone [cytosol] <-> 5-alpha-dihydrotestosterone [endoplasmic reticulum]

2719. MAR07989
   5alpha-dihydrotestosterone-glucuronide [cytosol] <-> 5alpha-dihydrotestosterone-glucuronide [endoplasmic reticulum]

2720. MAR08030
   N6,N6,N6-trimethyl-L-lysine [endoplasmic reticulum] -> N6,N6,N6-trimethyl-L-lysine [cytosol]

2721. Transport of N6, N6, N6-Trimethyl-L-Lysine, Diffusion
   N6,N6,N6-trimethyl-L-lysine [cytosol] <-> N6,N6,N6-trimethyl-L-lysine [extracellular]

2722. MAR08058
   ebastine [cytosol] <-> ebastine [endoplasmic reticulum]

2723. MAR08060
   hydroxylated-ebastine [cytosol] <-> hydroxylated-ebastine [endoplasmic reticulum]

2724. MAR08234
   sphingosine-1-phosphate [cytosol] <-> sphingosine-1-phosphate [endoplasmic reticulum]

2725. MAR08236
   sphingosine [cytosol] <-> sphingosine [endoplasmic reticulum]

2726. MAR08239
   sphinganine-1-phosphate [cytosol] <-> sphinganine-1-phosphate [endoplasmic reticulum]

2727. MAR08347
   L-gulono-1,4-lactone [cytosol] -> L-gulono-1,4-lactone [endoplasmic reticulum]

2728. MAR08350
   D-glucurono-6,3-lactone [cytosol] <-> D-glucurono-6,3-lactone [endoplasmic reticulum]

2729. MAR08351
   L-gulonate [endoplasmic reticulum] -> L-gulonate [cytosol]

2730. MAR08358
   acetaldehyde [cytosol] <-> acetaldehyde [endoplasmic reticulum]

2731. MAR08382
   glucosaminyl-acylphosphatidylinositol [cytosol] -> glucosaminyl-acylphosphatidylinositol [endoplasmic reticulum]

2732. MAR08594
   androsterone [cytosol] <-> androsterone [endoplasmic reticulum]

2733. MAR08651
   carbamoyl-phosphate [cytosol] + Pi [cytosol] + PPi [cytosol] <-> carbamoyl-phosphate [endoplasmic reticulum] + Pi [endoplasmic reticulum] + PPi [endoplasmic reticulum]

2734. MAR08681
   corticosterone [cytosol] <-> corticosterone [endoplasmic reticulum]

2735. MAR08715
   retinoyl-glucuronide [endoplasmic reticulum] -> retinoyl-glucuronide [cytosol]

2736. MAR08714
   retinoyl-glucuronide [cytosol] -> retinoyl-glucuronide [extracellular]

2737. MAR08716
   13-cis-retinoate [cytosol] -> 13-cis-retinoate [endoplasmic reticulum]

2738. MAR08719
   13-cis-retinoyl-glucuronide [endoplasmic reticulum] -> 13-cis-retinoyl-glucuronide [cytosol]

2739. MAR08718
   13-cis-retinoyl-glucuronide [cytosol] -> 13-cis-retinoyl-glucuronide [extracellular]

2740. MAR08851
   testosterone glucuronide [cytosol] <-> testosterone glucuronide [endoplasmic reticulum]

2741. MAR08855
   thromboxane A2 [cytosol] <-> thromboxane A2 [endoplasmic reticulum]

2742. MAR08906
   4-hydroxy-17beta-estradiol [cytosol] <-> 4-hydroxy-17beta-estradiol [endoplasmic reticulum]

2743. MAR08919
   mannose [endoplasmic reticulum] -> mannose [cytosol]

2744. MAR08921
   methanol [cytosol] <-> methanol [endoplasmic reticulum]

2745. MAR09625
   1,2-diacylglycerol-LD-PE pool [endoplasmic reticulum] -> 1,2-diacylglycerol-LD-PE pool [cytosol]

2746. MAR09627
   LacCer pool [endoplasmic reticulum] <-> LacCer pool [cytosol]

2747. MAR09640
   LacCer pool [cytosol] <-> LacCer pool [extracellular]

2748. MAR08202
   LacCer pool [cytosol] <-> LacCer pool [lysosome]

2749. MAR08145
   LacCer pool [cytosol] <-> LacCer pool [Golgi apparatus]

2750. MAR09628
   GSSG [endoplasmic reticulum] <-> GSSG [cytosol]

2751. Oxidized Glutathione Irreversible Active Transport (Rbc)
   ATP [cytosol] + GSSG [cytosol] + H2O [cytosol] -> ADP [cytosol] + GSSG [extracellular] + H+ [cytosol] + Pi [cytosol]
   Evidence: PMID 21749716

2752. MAR09629
   gpi_sig [endoplasmic reticulum] <-> gpi_sig [cytosol]

2753. MAR09635
   gpi_sig [cytosol] <-> gpi_sig [extracellular]

2754. MAR09630
   m3gacpail_prot heparan sulfate [endoplasmic reticulum] <-> m3gacpail_prot heparan sulfate [cytosol]

2755. MAR09658
   m3gacpail_prot heparan sulfate [cytosol] <-> m3gacpail_prot heparan sulfate [extracellular]

2756. MAR09631
   mem2emgacpail_prot heparan sulfate [endoplasmic reticulum] <-> mem2emgacpail_prot heparan sulfate [cytosol]

2757. MAR09663
   mem2emgacpail_prot heparan sulfate [cytosol] <-> mem2emgacpail_prot heparan sulfate [extracellular]

2758. MAR09632
   dem2emgacpail_prot heparan sulfate [endoplasmic reticulum] <-> dem2emgacpail_prot heparan sulfate [cytosol]

2759. MAR09654
   dem2emgacpail_prot heparan sulfate [cytosol] <-> dem2emgacpail_prot heparan sulfate [extracellular]

2760. MAR09633
   dgpi_prot heparan sulfate [endoplasmic reticulum] <-> dgpi_prot heparan sulfate [cytosol]

2761. MAR09653
   dgpi_prot heparan sulfate [cytosol] <-> dgpi_prot heparan sulfate [extracellular]

2762. MAR09634
   ethanolamine-phosphate [endoplasmic reticulum] <-> ethanolamine-phosphate [cytosol]

2763. Transport of Ethanolamine Phosphate
   ethanolamine-phosphate [extracellular] <-> ethanolamine-phosphate [cytosol]

2764. MAR09716
   deoxycholoyl-CoA [endoplasmic reticulum] <-> deoxycholoyl-CoA [cytosol]

2765. MAR01836
   deoxycholoyl-CoA [cytosol] <-> deoxycholoyl-CoA [peroxisome]

2766. MAR09724
   phosphatidate-LD-PC pool [endoplasmic reticulum] -> phosphatidate-LD-PC pool [cytosol]

2767. MAR09732
   glycophosphatidylinositol-(GPI)-anchored-protein-precursor [endoplasmic reticulum] <-> glycophosphatidylinositol-(GPI)-anchored-protein-precursor [cytosol]

2768. MAR09731
   glycophosphatidylinositol-(GPI)-anchored-protein-precursor [cytosol] <-> glycophosphatidylinositol-(GPI)-anchored-protein-precursor [extracellular]

2769. 10-Formyltetrahydrofolate Mitochondrial Transport via Diffusion
   10-formyl-THF [cytosol] <-> 10-formyl-THF [mitochondria]
   Evidence: PMID 11375437

2770. 5-Hydroxy-L-Tryptophan Secretion via Secretory Vesicle (ATP Driven), EC 1.13.11.52
   5-hydroxy-L-tryptophan [cytosol] + ATP [cytosol] + H2O [cytosol] -> 5-hydroxy-L-tryptophan [extracellular] + ADP [cytosol] + H+ [cytosol] + Pi [cytosol]
   Genes: SLC18A1 or SLC18A2
   Evidence: PMID 12827358, 15383652

2771. Cholesterol Precursor Intracellular Transport
   provitamin D3 [endoplasmic reticulum] <-> provitamin D3 [cytosol]

2772. Transport of Cholesta-5, 7-Dien-3Beta-Ol, Active Transport, EC 3.1.1.4
   ATP [cytosol] + H2O [cytosol] + provitamin D3 [cytosol] -> ADP [cytosol] + H+ [cytosol] + Pi [cytosol] + provitamin D3 [extracellular]

2773. Transport of Cholesta-5, 7-Dien-3Beta-Ol, Diffusion, EC 3.1.1.4
   provitamin D3 [cytosol] <-> provitamin D3 [extracellular]

2774. Acetyl Coenzyme A Transport
   acetyl-CoA [cytosol] <-> acetyl-CoA [endoplasmic reticulum]
   Genes: SLC33A1

2775. Fatty Acid Intracellular Transport
   (7Z,10Z,13Z,16Z)-docosatetraenoyl-CoA [cytosol] <-> (7Z,10Z,13Z,16Z)-docosatetraenoyl-CoA [peroxisome]

2776. Adrenaline Secretion via Secretory Vesicle (ATP Driven)
   adrenaline [cytosol] + ATP [cytosol] + H2O [cytosol] -> ADP [cytosol] + adrenaline [extracellular] + H+ [cytosol] + Pi [cytosol]
   Genes: SLC18A1 or SLC18A2
   Evidence: PMID 12827358, 15383652

2777. V-Type ATPase, H+ Transporting, Lysosomal, EC 3.6.3.14
   ATP [cytosol] + H2O [cytosol] -> ADP [cytosol] + H+ [lysosome] + Pi [cytosol]
   Genes: ((ATP6V0A4 and ATP6V0E1 and ATP6V0B and ATP6V0D2 and ATP6V0C) or (ATP6V0E1 and ATP6V0B and ATP6V0D2 and ATP6V0A2 and ATP6V0C) or (ATP6V0A4 and ATP6V0E1 and ATP6V0B and ATP6V0D1 and ATP6V0C) or (ATP6V0A1 and ATP6V0E1 and ATP6V0B and ATP6V0D2 and ATP6V0C) or (ATP6V0A1 and ATP6V0E1 and ATP6V0B and ATP6V0D1 and ATP6V0C) or (TCIRG1 and ATP6V0E1 and ATP6V0B and ATP6V0D1 and ATP6V0C) or (ATP6V0E1 and ATP6V0B and ATP6V0D1 and ATP6V0A2 and ATP6V0C) or (TCIRG1 and ATP6V0E1 and ATP6V0B and ATP6V0D2 and ATP6V0C)) and ((ATP6V1H and ATP6V1D and ATP6V1A and ATP6V1F and ATP6V1G1 and ATP6V1B2 and ATP6V1C1 and ATP6V1E2) or (ATP6V1H and ATP6V1D and ATP6V1A and ATP6V1B1 and ATP6V1F and ATP6V1G1 and ATP6V1C1 and ATP6V1E2) or (ATP6V1H and ATP6V1D and ATP6V1A and ATP6V1F and ATP6V1G1 and ATP6V1C2 and ATP6V1B2 and ATP6V1E2) or (ATP6V1H and ATP6V1D and ATP6V1A and ATP6V1F and ATP6V1E1 and ATP6V1G1 and ATP6V1B2 and ATP6V1C1) or (ATP6V1H and ATP6V1D and ATP6V1A and ATP6V1B1 and ATP6V1F and ATP6V1E1 and ATP6V1G1 and ATP6V1C1) or (ATP6V1H and ATP6V1D and ATP6V1A and ATP6V1F and ATP6V1B2 and ATP6V1C1 and ATP6V1G2 and ATP6V1E2) or (ATP6V1H and ATP6V1D and ATP6V1A and ATP6V1F and ATP6V1C2 and ATP6V1B2 and ATP6V1G2 and ATP6V1E2) or (ATP6V1H and ATP6V1D and ATP6V1A and ATP6V1F and ATP6V1E1 and ATP6V1B2 and ATP6V1C1 and ATP6V1G2) or (ATP6V1H and ATP6V1D and ATP6V1A and ATP6V1B1 and ATP6V1F and ATP6V1E1 and ATP6V1G3 and ATP6V1C1) or (ATP6V1H and ATP6V1D and ATP6V1A and ATP6V1F and ATP6V1C2 and ATP6V1B2 and ATP6V1G3 and ATP6V1E2) or (ATP6V1H and ATP6V1D and ATP6V1A and ATP6V1B1 and ATP6V1F and ATP6V1E1 and ATP6V1C2 and ATP6V1G2) or (ATP6V1H and ATP6V1D and ATP6V1A and ATP6V1B1 and ATP6V1F and ATP6V1C2 and ATP6V1G2 and ATP6V1E2) or (ATP6V1H and ATP6V1D and ATP6V1A and ATP6V1B1 and ATP6V1F and ATP6V1E1 and ATP6V1C1 and ATP6V1G2) or (ATP6V1H and ATP6V1D and ATP6V1A and ATP6V1F and ATP6V1B2 and ATP6V1G3 and ATP6V1C1 and ATP6V1E2) or (ATP6V1H and ATP6V1D and ATP6V1A and ATP6V1F and ATP6V1E1 and ATP6V1B2 and ATP6V1G3 and ATP6V1C1) or (ATP6V1H and ATP6V1D and ATP6V1A and ATP6V1B1 and ATP6V1F and ATP6V1C1 and ATP6V1G2 and ATP6V1E2) or (ATP6V1H and ATP6V1D and ATP6V1A and ATP6V1B1 and ATP6V1F and ATP6V1G3 and ATP6V1C1 and ATP6V1E2) or (ATP6V1H and ATP6V1D and ATP6V1A and ATP6V1F and ATP6V1E1 and ATP6V1C2 and ATP6V1B2 and ATP6V1G3) or (ATP6V1H and ATP6V1D and ATP6V1A and ATP6V1F and ATP6V1E1 and ATP6V1C2 and ATP6V1B2 and ATP6V1G2) or (ATP6V1H and ATP6V1D and ATP6V1A and ATP6V1B1 and ATP6V1F and ATP6V1E1 and ATP6V1C2 and ATP6V1G3) or (ATP6V1H and ATP6V1D and ATP6V1A and ATP6V1B1 and ATP6V1F and ATP6V1C2 and ATP6V1G3 and ATP6V1E2) or (ATP6V1H and ATP6V1D and ATP6V1A and ATP6V1B1 and ATP6V1F and ATP6V1G1 and ATP6V1C2 and ATP6V1E2) or (ATP6V1H and ATP6V1D and ATP6V1A and ATP6V1B1 and ATP6V1F and ATP6V1E1 and ATP6V1G1 and ATP6V1C2) or (ATP6V1H and ATP6V1D and ATP6V1A and ATP6V1F and ATP6V1E1 and ATP6V1G1 and ATP6V1C2 and ATP6V1B2))
   Evidence: PMID 10224039, 12628346

2778. Beta-Tocopherol (Vit. E) Transport
   Beta-Tocopherol [extracellular] -> Beta-Tocopherol [cytosol]

2779. Benzoate Transport (Diffusion), EC 3.5.1.6
   benzoate [extracellular] <-> benzoate [cytosol]

2780. Benzene Transporter, Endoplasmic Reticulum
   benzoate [cytosol] <-> benzoate [endoplasmic reticulum]

2781. Intracellular Transport of Benzoate
   benzoate [cytosol] <-> benzoate [mitochondria]

2782. Intracellular Transport, EC 1.1.1.197
   CDP-diacylglycerol-LD-PI pool [cytosol] <-> CDP-diacylglycerol-LD-PI pool [mitochondria]

2783. Fatty Acid Intracellular Transport
   (7Z,10Z,13Z,16Z,19Z)-docosapentaenoyl-CoA [cytosol] <-> (7Z,10Z,13Z,16Z,19Z)-docosapentaenoyl-CoA [peroxisome]

2784. CO2 Nuclear Transport via Diffusion
   CO2 [nucleus] <-> CO2 [cytosol]

2785. Crmp Hs Transport, EC 2.7.7.15
   ceramide-1P pool [cytosol] <-> ceramide-1P pool [extracellular]
   Evidence: PMID 15585321

2786. Carnitine Transport Peroxisome to Mitochondria
   4,8-dimethylnonanoylcarnitine [peroxisome] <-> 4,8-dimethylnonanoylcarnitine [mitochondria]
   Evidence: PMID 12814641, 15464416

2787. Transport of Diacylglycerol, Endoplasmatic Reticulum, EC 3.5.4.4
   1,2-diacylglycerol-LD-TAG pool [endoplasmic reticulum] -> 1,2-diacylglycerol-LD-TAG pool [cytosol]

2788. Dihydrofolate Reversible Mitochondrial Transport, EC 2.8.2.2
   dihydrofolate [cytosol] <-> dihydrofolate [mitochondria]
   Evidence: PMID 11375437

2789. Lipid, Flip-Flop Intracellular Transport, EC 6.3.2.17
   farnesyl-PP [peroxisome] <-> farnesyl-PP [cytosol]
   Evidence: PMID 12840657

2790. Transport of Farnesyl Diphosphate into the Endoplasmic Reticulum
   farnesyl-PP [cytosol] <-> farnesyl-PP [endoplasmic reticulum]
   Note: required for cholesterol synthesis in E.R.

2791. Lipid, Flip-Flop Intracellular Transport, EC 6.3.2.17
   farnesyl-PP [peroxisome] <-> farnesyl-PP [endoplasmic reticulum]
   Evidence: PMID 12121718, 12840657, 14713247

2792. Blood Group Intracellular Transport
   Ley Glycolipid [extracellular] <-> Ley Glycolipid [cytosol]

2793. Blood Group Intracellular Transport
   Ley Glycolipid [Golgi apparatus] <-> Ley Glycolipid [cytosol]

2794. Blood Group Intracellular Transport
   Leb Glycolipid [extracellular] <-> Leb Glycolipid [cytosol]

2795. Blood Group Intracellular Transport, EC 3.2.1.51
   Leb Glycolipid [Golgi apparatus] <-> Leb Glycolipid [cytosol]

2796. Transport of Galactosyl Glucosyl Ceramide, EC 3.2.1.23
   Galactosyl Glucosyl Ceramide [cytosol] <-> Galactosyl Glucosyl Ceramide [Golgi apparatus]

2797. Transport of Galactosyl Glucosyl Ceramide, EC 3.2.1.23
   Galactosyl Glucosyl Ceramide [cytosol] <-> Galactosyl Glucosyl Ceramide [lysosome]

2798. Transport of Guanosine-5'-Diphosphate, EC 2.1.2.10
   GDP [cytosol] <-> GDP [Golgi apparatus]

2799. Secretion of L-Glycerate, EC 1.2.3.5
   (S)-Glycerate [cytosol] -> (S)-Glycerate [extracellular]
   Evidence: PMID 9604805

2800. Transport of Trans-Hexadec-2-Enoyl Coenzyme A
   (2E)-hexadecenoyl-CoA [cytosol] <-> (2E)-hexadecenoyl-CoA [peroxisome]

2801. H+/K+ Gastric/Non-Gastric P-ATPase And ABC ATPase, EC 3.6.3.10
   ATP [cytosol] + H2O [cytosol] + K+ [extracellular] + 2 Na+ [cytosol] -> ADP [cytosol] + H+ [cytosol] + K+ [cytosol] + 2 Na+ [extracellular] + Pi [cytosol]
   Genes: ATP12A and ATP4B
   Evidence: PMID 2160952, 7900835

2802. Hydroxymethylglutaryl Coenzyme A Reversible Peroxisomal Transport
   HMG-CoA [cytosol] <-> HMG-CoA [peroxisome]
   Evidence: PMID 14713247

2803. 4-Hydroxyretinoic Acid Transport, Nuclear
   4-hydroxyretinoic acid [cytosol] <-> 4-hydroxyretinoic acid [nucleus]
   Evidence: PMID 1503811

2804. H Transporter, Endoplasmic Reticulum
   H+ [cytosol] <-> H+ [endoplasmic reticulum]

2805. H Transporter, Peroxisome
   H+ [cytosol] <-> H+ [peroxisome]

2806. Hypoxanthine Faciliated Transport from Lysosome
   hypoxanthine [lysosome] <-> hypoxanthine [cytosol]
   Genes: SLC29A3
   Evidence: PMID 12838422, 15701636, 2925670

2807. MAR04848
   hypoxanthine [cytosol] <-> hypoxanthine [extracellular]
   Genes: SLC29A2
   Evidence: PMID 12838422, 168203, 3728675, 8438778, 12006583, 14747464, 16595656, 17187757, 17279066, 6778226, 7479738, 7419607, 1260500

2808. MAR08754
   hypoxanthine [cytosol] -> hypoxanthine [peroxisome]

2809. Transport of Inosine, Faciliated, Lysosomal
   inosine [lysosome] <-> inosine [cytosol]
   Genes: SLC29A3
   Evidence: PMID 12838422, 15701636, 2925670

2810. MAR04844, EC 2.3.1.85
   adenosine [cytosol] + inosine [extracellular] <-> adenosine [extracellular] + inosine [cytosol]
   Genes: FASN
   Evidence: PMID 1550832, 8438778

2811. MAR04845
   adenosine [extracellular] + Na+ [extracellular] -> adenosine [cytosol] + Na+ [cytosol]
   Genes: SLC28A2 or SLC28A1 or SLC28A3
   Evidence: PMID 12856181, 10772724

2812. MAR05032
   adenosine [cytosol] <-> adenosine [extracellular]
   Genes: SLC29A1 or SLC29A4 or SLC29A2
   Evidence: PMID 12838422, 12006583, 14747464, 16595656, 17187757, 17279066, 7479738

2813. MAR06355
   adenosine [extracellular] + 2 Na+ [extracellular] -> adenosine [cytosol] + 2 Na+ [cytosol]
   Genes: SLC28A3
   Evidence: PMID 12856181

2814. MAR05031
   adenosine [cytosol] <-> adenosine [mitochondria]
   Genes: SLC29A1
   Evidence: PMID 12838422, 12006583, 14747464, 16595656, 17187757, 17279066, 7479738

2815. MAR07714
   adenosine [cytosol] <-> adenosine [lysosome]
   Genes: SLC29A3

2816. Adenosine Transport Cnt3
   adenosine [extracellular] + H+ [extracellular] <-> adenosine [cytosol] + H+ [cytosol]
   Genes: SLC29A4 or SLC28A3

2817. MAR05042
   inosine [cytosol] <-> inosine [extracellular]
   Genes: SLC29A1 or SLC29A2
   Evidence: PMID 12838422, 12006583, 14747464, 16595656, 17187757, 17279066, 7479738

2818. MAR06353
   inosine [extracellular] + Na+ [extracellular] -> inosine [cytosol] + Na+ [cytosol]
   Genes: SLC28A2 or SLC28A3
   Evidence: PMID 12856181, 10772724

2819. MAR08910
   inosine [cytosol] <-> inosine [mitochondria]
   Genes: SLC29A1

2820. Inosine Transport in via Proton Symport, Reversible
   H+ [extracellular] + inosine [extracellular] <-> H+ [cytosol] + inosine [cytosol]
   Genes: SLC28A3

2821. MAR06357
   inosine [extracellular] + 2 Na+ [extracellular] -> inosine [cytosol] + 2 Na+ [cytosol]
   Genes: SLC28A3
   Evidence: PMID 12856181

2822. Isopentenyl Diphosphate Transport, Endoplasmatic Reticulum, EC 5.3.3.2
   isopentenyl-pPP [endoplasmic reticulum] <-> isopentenyl-pPP [cytosol]
   Evidence: PMID 11111079

2823. MAR03948
   isopentenyl-pPP [cytosol] <-> isopentenyl-pPP [peroxisome]

2824. Lactose Transport from Golgi to Extracellular (Via Vesicle), EC 1.14.13.9
   lactose [Golgi apparatus] -> lactose [extracellular]

2825. Lysophosphatidylcholine Transport
   2-lysolecithin pool [extracellular] <-> 2-lysolecithin pool [cytosol]
   Evidence: PMID 9430701

2826. Monoacylglycerol 2 Transport, EC 1.2.1.5
   1-acylglycerol-3P pool [extracellular] <-> 1-acylglycerol-3P pool [cytosol]
   Evidence: PMID 10344773

2827. Sodium Transport (Uniport)
   Na+ [extracellular] <-> Na+ [cytosol]
   Genes: SCN1A or SCN2A or SCN3A or SCN4A or SCN5A or SCN7A or SCN8A or SCN9A or SCN10A or SCN11A or HCN1 or HCN4 or TPCN1 or TPCN2 or NALCN or (SCNN1A and SCNN1B and SCNN1G) or SCNN1D
   Evidence: PMID 10893432, 11024018, 11034615, 12679487, 12748858, 1372904, 15546855, 2490366, 7537337, 7789985, 8063771, 8559252, 8806637, 9341168, 22573384, 26772908

2828. Sodium/Ammonium Proton Antiporter
   Na+ [cytosol] + NH4+ [extracellular] <-> Na+ [extracellular] + NH4+ [cytosol]
   Genes: SLC9A3 or SLC9A1 or SLC9A2
   Evidence: PMID 10444453, 12845533, 2536298, 2581505, 7631746, 8199403, 8595899

2829. Transport of Ammonium ion via Proton Antiport, EC 2.7.4.6
   H+ [extracellular] + NH4+ [cytosol] <-> H+ [cytosol] + NH4+ [extracellular]
   Genes: RHAG or RHBG
   Evidence: PMID 10444453, 11024028, 12920597, 1417776, 14966114, 15284342, 8595899

2830. Transport of Ammonium ion, Nuclear
   NH4+ [cytosol] <-> NH4+ [nucleus]

2831. Transport of Ammonium ion, Peroxisomal, EC 2.7.4.6
   NH4+ [cytosol] <-> NH4+ [peroxisome]

2832. Fatty Acid Intracellular Transport
   octanoyl-CoA [cytosol] <-> octanoyl-CoA [peroxisome]

2833. 4-Oxo-Retinoic Acid Transport, Nuclear
   4-oxo-13-cis-retinoate [cytosol] <-> 4-oxo-13-cis-retinoate [nucleus]
   Evidence: PMID 1503811

2834. 13-Cis-4-Oxo-Retinoic Acid Transport, Nuclear
   13-cis-oxo-retinoate [cytosol] <-> 13-cis-oxo-retinoate [nucleus]
   Evidence: PMID 1503811

2835. Oxalate Transport Out of Peroxisome, EC 4.1.1.23
   oxalate [peroxisome] -> oxalate [cytosol]
   Evidence: PMID 15240345

2836. Phosphatidate Scramblase
   phosphatidate-LD-TAG pool [cytosol] <-> phosphatidate-LD-TAG pool [endoplasmic reticulum]
   Evidence: PMID 10856717

2837. Phosphatidate Scramblase
   phosphatidate-LD-TAG pool [cytosol] <-> phosphatidate-LD-TAG pool [Golgi apparatus]
   Evidence: PMID 10856717

2838. Phosphatidate Transport, Nuclear
   phosphatidate-LD-TAG pool [cytosol] <-> phosphatidate-LD-TAG pool [nucleus]

2839. Phosphatidylcholine Flippase, EC 3.6.3.1
   ATP [cytosol] + H2O [cytosol] + PC-LD pool [mitochondria] -> ADP [cytosol] + H+ [cytosol] + PC-LD pool [cytosol] + Pi [cytosol]
   Genes: ATP10A
   Evidence: PMID 10856717, 11353404

2840. MAR00476
   ATP [cytosol] + H2O [cytosol] + PC-LD pool [cytosol] -> ADP [cytosol] + H+ [cytosol] + PC-LD pool [extracellular] + Pi [cytosol]
   Genes: ABCB4 or ABCA1
   Evidence: PMID 16858612

2841. MAR00734
   PC-LD pool [cytosol] <-> PC-LD pool [Golgi apparatus]

2842. Transport of Phosphatidylcholine
   PC-LD pool [cytosol] -> PC-LD pool [extracellular]
   Note: https://books.google.se/books/about/Advanced_Nutrition_and_Human_Metabolism.html?id=6CBrPX8oIX8C Sareen S. Gropper, jack L. Smith, James L. Groff (2009) Wadaworth cengage learning, Advanced nutrition and human metabolism, 5th edition, page 142-148.

2843. Phosphatidylcholine Scramblase
   PC-LD pool [cytosol] <-> PC-LD pool [nucleus]

2844. Phosphate Transport, Endoplasmic Reticulum
   Pi [endoplasmic reticulum] <-> Pi [cytosol]
   Genes: SLC37A4
   Evidence: PMID 11879177

2845. Phosphate Transporter, Peroxisome, EC 2.4.1.198
   Pi [cytosol] <-> Pi [peroxisome]

2846. Transport of Pristanal, Peroxisomal
   2(S)-pristanal [peroxisome] <-> 2(S)-pristanal [cytosol]

2847. Transport of Pristanic Acid, Peroxisomal, EC 1.13.11.27
   (2S)-pristanic acid [peroxisome] <-> (2S)-pristanic acid [cytosol]

2848. Transport (ATP-Dependent) into Extracellular Space
   ATP [cytosol] + H2O [cytosol] + (2S)-pristanic acid [cytosol] -> ADP [cytosol] + H+ [cytosol] + Pi [cytosol] + (2S)-pristanic acid [extracellular]
   Evidence: PMID 9831619, 5555776, 23104810

2849. Pyridoxamine 5'-Phosphate Transport via Diffusion, Mitochondrial
   pyridoxamine-phosphate [cytosol] <-> pyridoxamine-phosphate [mitochondria]
   Evidence: PMID 6263901, 7174673

2850. Pyridoxal 5'-Phosphate Transport via Diffusion, Mitochondrial
   pyridoxal-phosphate [cytosol] <-> pyridoxal-phosphate [mitochondria]
   Evidence: PMID 6263901, 7174673

2851. 13-Cis-Retinoic Acid Transport, Nuclear, EC 2.4.2.2
   13-cis-retinoate [cytosol] <-> 13-cis-retinoate [nucleus]
   Evidence: PMID 1503811

2852. Fatty Acid Retinol Efflux
   retinyl-ester [cytosol] -> retinyl-ester [extracellular]
   Evidence: PMID 1503811

2853. Fatty Acid Retinol Efflux (9-Cis)
   Fatty Acid 9-Cis-Retinol [cytosol] -> Fatty Acid 9-Cis-Retinol [extracellular]
   Evidence: PMID 1503811

2854. Ser/Thr Transport (from Golgi to Lysosome)
   Protein-Linked Serine Or Threonine Residue (O-Glycosylation Site) [Golgi apparatus] <-> Protein-Linked Serine Or Threonine Residue (O-Glycosylation Site) [lysosome]
   Evidence: PMID 10811962, 11161786

2855. Thiamine Triphosphate Transport in via Anion Antiport
   3 H2O [extracellular] + thiamin-PPP [cytosol] -> 3 H2O [cytosol] + thiamin-PPP [extracellular]
   Genes: SLC19A1
   Evidence: PMID 10542220, 14770311

2856. Fatty Acid Intracellular Transport
   (5Z,8Z,11Z,14Z,17Z)-eicosapentaenoyl-CoA [cytosol] <-> (5Z,8Z,11Z,14Z,17Z)-eicosapentaenoyl-CoA [peroxisome]

2857. 27 Hydroxy Cholesterol Transport
   26-hydroxycholesterol [endoplasmic reticulum] <-> 26-hydroxycholesterol [mitochondria]

2858. Transport of 26-Hydroxycholesterol, Intracellular
   26-hydroxycholesterol [mitochondria] <-> 26-hydroxycholesterol [cytosol]

2859. Transport of 26-Hydroxycholesterol, Extracellular Space, within Lipoproteins
   26-hydroxycholesterol [cytosol] -> 26-hydroxycholesterol [extracellular]
   Evidence: PMID 10998465

2860. Lipid, Flip-Flop Intracellular Transport
   5beta-cholestane-3alpha,7alpha-diol [cytosol] <-> 5beta-cholestane-3alpha,7alpha-diol [endoplasmic reticulum]
   Evidence: PMID 12840657

2861. Lipid, Flip-Flop Intracellular Transport
   7alpha,12alpha-dihydroxycholest-4-en-3-one [mitochondria] <-> 7alpha,12alpha-dihydroxycholest-4-en-3-one [endoplasmic reticulum]
   Evidence: PMID 12840657

2862. MAR01592
   7alpha,12alpha-dihydroxycholest-4-en-3-one [endoplasmic reticulum] + ATP [endoplasmic reticulum] + H2O [endoplasmic reticulum] -> 7alpha,12alpha-dihydroxycholest-4-en-3-one [cytosol] + ADP [endoplasmic reticulum] + H+ [endoplasmic reticulum] + Pi [endoplasmic reticulum]
   Evidence: PMID 12543708

2863. MAR01593
   7alpha,12alpha-dihydroxycholest-4-en-3-one [cytosol] <-> 7alpha,12alpha-dihydroxycholest-4-en-3-one [endoplasmic reticulum]
   Evidence: PMID 12543708

2864. Transport of 7Alpha, 12Alpha-Dihydroxycholest-4-En-3-One, Active Transport
   7alpha,12alpha-dihydroxycholest-4-en-3-one [cytosol] + ATP [cytosol] + H2O [cytosol] -> ADP [cytosol] + H+ [cytosol] + Pi [cytosol] + 7alpha,12alpha-dihydroxycholest-4-en-3-one [extracellular]
   Genes: ABCB11 or ABCC3 or ABCC11
   Evidence: PMID 19498215

2865. Cholesterol Ester Transporter
   cholesterol-ester pool [extracellular] <-> cholesterol-ester pool [cytosol]
   Evidence: PMID 12840657

2866. Cholesterol Ester Transporter
   Cholesterol Ester [extracellular] <-> Cholesterol Ester [cytosol]
   Evidence: PMID 12840657

2867. 24 Trihydroxy Cholesterol Transport, EC 6.2.1.7
   cholest-5-ene-3beta,7alpha,24(S)-triol [endoplasmic reticulum] <-> cholest-5-ene-3beta,7alpha,24(S)-triol [cytosol]

2868. 24 Trihydroxy Cholesterol Transport, EC 6.2.1.7
   cholest-5-ene-3beta,7alpha,24(S)-triol [cytosol] <-> cholest-5-ene-3beta,7alpha,24(S)-triol [extracellular]

2869. 25 Trihydroxy Cholesterol Transport, EC 6.2.1.7
   cholest-5-ene-3beta,7alpha,25-triol [endoplasmic reticulum] <-> cholest-5-ene-3beta,7alpha,25-triol [cytosol]

2870. 25 Trihydroxy Cholesterol Transport, EC 6.2.1.7
   cholest-5-ene-3beta,7alpha,25-triol [cytosol] <-> cholest-5-ene-3beta,7alpha,25-triol [extracellular]

2871. 27 Trihydroxy Cholesterol Transport
   cholest-5-ene-3beta,7alpha,27-triol [endoplasmic reticulum] <-> cholest-5-ene-3beta,7alpha,27-triol [cytosol]

2872. 27 Trihydroxy Cholesterol Transport
   cholest-5-ene-3beta,7alpha,27-triol [cytosol] <-> cholest-5-ene-3beta,7alpha,27-triol [extracellular]

2873. Transport Reaction
   arachidonate [lysosome] -> arachidonate [endoplasmic reticulum]
   Evidence: PMID 11023036, 12739169, 12856180, 12883891, 1554704, 18021224, 4553030, 793184, 8725559, 8781017

2874. Transport Reaction
   palmitate [lysosome] -> palmitate [endoplasmic reticulum]
   Evidence: PMID 11023036, 12739169, 12856180, 12883891, 1554704, 18021224, 4553030, 793184, 8725559, 8781017

2875. Solute Carrier Family 27 (Fatty Acid Transporter), Member 5 Tcdb:4.C.1.1.5 Tcdb:4.C.1.1.8
   stearidonic acid [lysosome] -> stearidonic acid [endoplasmic reticulum]
   Genes: SLC27A5
   Evidence: PMID 11023036, 12739169, 12856180, 12883891, 1554704, 18021224, 4553030, 793184, 8725559, 8781017

2876. Vesicular Transport
   linoleate [lysosome] -> linoleate [endoplasmic reticulum]
   Evidence: PMID 11023036, 12739169, 12856180, 12883891, 1554704, 18021224, 4553030, 793184, 8725559, 8781017

2877. Postulated Transport Reaction
   lanosterol [endoplasmic reticulum] -> lanosterol [peroxisome]
   Evidence: PMID 11023036, 12739169, 12856180, 12883891, 1554704, 18021224, 4553030, 793184, 8725559, 8781017

2878. Postulated Transport Reaction
   choloyl-CoA [endoplasmic reticulum] <-> choloyl-CoA [cytosol]
   Evidence: PMID 10884298, 6469982

2879. Postulated Transport Reaction
   25(R)DHCA-CoA [endoplasmic reticulum] + ATP [endoplasmic reticulum] + H2O [endoplasmic reticulum] -> 25(R)DHCA-CoA [peroxisome] + ADP [endoplasmic reticulum] + H+ [endoplasmic reticulum] + Pi [endoplasmic reticulum]
   Evidence: PMID 12543708, 17034878

2880. Vesicular Transport
   ATP [peroxisome] + H2O [peroxisome] + taurocholate [peroxisome] -> ADP [peroxisome] + H+ [peroxisome] + Pi [peroxisome] + taurocholate [extracellular]
   Evidence: PMID 12663868, 14716480, 15209530, 15297262, 1599411, 17416343, 9068608

2881. Postulated Transport Reaction
   3alpha,7alpha-dihydroxy-5beta-cholest-24-enoyl-CoA [mitochondria] <-> 3alpha,7alpha-dihydroxy-5beta-cholest-24-enoyl-CoA [cytosol]
   Evidence: PMID 10884298, 6469982

2882. Vesicular Transport
   ATP [peroxisome] + H2O [peroxisome] + taurochenodeoxycholate [peroxisome] -> ADP [peroxisome] + H+ [peroxisome] + Pi [peroxisome] + taurochenodeoxycholate [extracellular]
   Evidence: PMID 15297262, 17416343

2883. Vesicular Transport, EC 3.1.1.13
   gamma-linolenate [lysosome] -> gamma-linolenate [endoplasmic reticulum]
   Evidence: PMID 11023036, 12739169, 12856180, 12883891, 1554704, 18021224, 4553030, 793184, 8725559, 8781017

2884. Vesicular Transport, EC 3.1.1.13
   oleate [lysosome] -> oleate [endoplasmic reticulum]
   Evidence: PMID 11023036, 12739169, 12856180, 12883891, 1554704, 18021224, 4553030, 793184, 8725559, 8781017

2885. Vesicular Transport, EC 3.1.1.13
   palmitolate [lysosome] -> palmitolate [endoplasmic reticulum]
   Evidence: PMID 11023036, 12739169, 12856180, 12883891, 1554704, 18021224, 4553030, 793184, 8725559, 8781017

2886. Vesicular Transport
   linolenate [lysosome] -> linolenate [endoplasmic reticulum]
   Evidence: PMID 11023036, 12739169, 12856180, 12883891, 1554704, 18021224, 4553030, 793184, 8725559, 8781017

2887. Vesicular Transport
   dihomo-gamma-linolenate [lysosome] -> dihomo-gamma-linolenate [endoplasmic reticulum]
   Evidence: PMID 11023036, 12739169, 12856180, 12883891, 1554704, 18021224, 4553030, 793184, 8725559, 8781017

2888. Free Diffusion, EC 4.2.1.1
   formaldehyde [extracellular] <-> formaldehyde [cytosol]
   Evidence: PMID 10938543, 11493685, 12713833, 12747791, 14640555, 17259996, 17504134, 17826101, 7011879, 7672338

2889. MAR08532
   formaldehyde [cytosol] <-> formaldehyde [mitochondria]

2890. MAR03867
   formaldehyde [cytosol] <-> formaldehyde [peroxisome]

2891. MAR08531
   formaldehyde [cytosol] <-> formaldehyde [lysosome]

2892. Facilitated Diffusion, EC 4.2.1.1
   Pi [cytosol] -> Pi [extracellular]
   Genes: XPR1
   Evidence: PMID 10938543, 11493685, 12713833, 12747791, 14640555, 17259996, 17504134, 17826101, 7011879, 7672338

2893. Active Transport, EC 3.4.19.9
   thioredoxin [cytosol] -> thioredoxin [mitochondria]
   Evidence: PMID 12930836, 16288981, 911815

2894. Postulated Transport Reaction, EC 2.3.1.86
   palmitoleoyl-CoA [cytosol] <-> palmitoleoyl-CoA [mitochondria]

2895. Utilized Transport, EC 1.8.1.9
   GSH [cytosol] -> GSH [extracellular]
   Evidence: PMID 15845416

2896. ATP-Binding Cassette (ABC) Tcdb:3.A.1.211.1, EC 1.3.1.27
   ATP [cytosol] + H2O [cytosol] + Gm4-Pool [cytosol] -> ADP [cytosol] + H+ [cytosol] + Pi [cytosol] + Gm4-Pool [extracellular]
   Genes: ABCA1
   Evidence: PMID 16858612

2897. Utilized Transport
   gamma-linolenoyl-CoA [cytosol] <-> gamma-linolenoyl-CoA [endoplasmic reticulum]
   Evidence: PMID 10049700, 10574970, 11389679, 11557028, 11564694, 12824232, 12930836, 14574404, 16288981, 911815

2898. Utilized Transport
   dihomo-gamma-linolenoyl-CoA [cytosol] <-> dihomo-gamma-linolenoyl-CoA [endoplasmic reticulum]
   Evidence: PMID 10049700, 10574970, 11389679, 11557028, 11564694, 12824232, 12930836, 14574404, 16288981, 911815

2899. Transport of Acetylcarnitine from Peroxisomes to Cytosol
   O-acetylcarnitine [peroxisome] <-> O-acetylcarnitine [cytosol]
   Genes: SLC25A20
   Evidence: PMID 10486279, 11257506

2900. O-Acetylcarnintine Transport into Mitochondria via Diffusion, EC 3.1.3.2
   O-acetylcarnitine [cytosol] <-> O-acetylcarnitine [mitochondria]
   Genes: SLC25A20
   Evidence: PMID 14598172, 977593

2901. Transport of O-Acetylcarnitine
   Na+ [cytosol] + O-acetylcarnitine [cytosol] <-> Na+ [extracellular] + O-acetylcarnitine [extracellular]
   Genes: SLC22A5

2902. Transport of Acetyl Carnitine
   O-acetylcarnitine [extracellular] <-> O-acetylcarnitine [cytosol]

2903. Transport of Dimethylnonanoylcarnitine from Peroxisomes to Cytosol
   4,8-dimethylnonanoylcarnitine [peroxisome] <-> 4,8-dimethylnonanoylcarnitine [cytosol]
   Genes: SLC25A20
   Evidence: PMID 11001805, 10486279, 11257506

2904. Transport of Docosapentenoylcoa into Peroxisomes.
   (4Z,7Z,10Z,13Z,16Z)-docosapentaenoyl-CoA [cytosol] + ATP [cytosol] + H2O [cytosol] -> (4Z,7Z,10Z,13Z,16Z)-docosapentaenoyl-CoA [peroxisome] + ADP [cytosol] + H+ [cytosol] + Pi [cytosol]
   Genes: ABCD1 and ABCD2
   Evidence: PMID 18854420

2905. Transport of 13-Docosenoylcoa into Peroxisomes
   ATP [cytosol] + H2O [cytosol] + 13-Docosenoyl Coenzyme A [cytosol] -> ADP [cytosol] + H+ [cytosol] + Pi [cytosol] + 13-Docosenoyl Coenzyme A [peroxisome]
   Genes: ABCD1 and ABCD2
   Evidence: PMID 18854420

2906. Transport of Behenoylcoa into Peroxisomes
   ATP [cytosol] + docosanoyl-CoA [cytosol] + H2O [cytosol] -> ADP [cytosol] + docosanoyl-CoA [peroxisome] + H+ [cytosol] + Pi [cytosol]
   Genes: ABCD1 and ABCD2
   Evidence: PMID 18854420

2907. Transport of Nervonylcoa into Peroxisomes
   (15Z)-tetracosenoyl-CoA [cytosol] + ATP [cytosol] + H2O [cytosol] -> (15Z)-tetracosenoyl-CoA [peroxisome] + ADP [cytosol] + H+ [cytosol] + Pi [cytosol]
   Genes: ABCD1 and ABCD2
   Evidence: PMID 18854420

2908. Transport of Phytanoylcoa from Cytosol to Peroxisomes.
   ATP [cytosol] + 2 H2O [cytosol] + 3(S)-Phytanoyl Coenzyme A [cytosol] -> ADP [cytosol] + CoA [cytosol] + H+ [cytosol] + Pi [cytosol] + Dibenzo[A,L]Pyrene-11,12-Diol [peroxisome]
   Genes: ABCD3
   Evidence: PMID 24333844, 33500543

2909. Transport of Stearidonylcoa into Peroxisomes.
   (6Z,9Z,12Z,15Z)-octadecatetraenoyl-CoA [cytosol] + ATP [cytosol] + H2O [cytosol] -> ADP [cytosol] + H+ [cytosol] + Pi [cytosol] + (6Z,9Z,12Z,15Z)-octadecatetraenoyl-CoA [peroxisome]
   Genes: ABCD1
   Evidence: PMID 17039367

2910. Transport of Alanylalanine by the Apical Pept1 Amino Acid Transporters
   H+ [extracellular] + D-alanyl-D-alanine [extracellular] -> H+ [cytosol] + D-alanyl-D-alanine [cytosol]
   Genes: SLC15A1
   Evidence: PMID 7858848, 14965252, 14977407, 10330047

2911. Transport of L-Carnosine by the Apical Pept1 Amino Acid Transporters
   H+ [extracellular] + carnosine [extracellular] -> carnosine [cytosol] + H+ [cytosol]
   Genes: SLC15A1
   Evidence: PMID 7858848, 14965252, 14977407, 10330047

2912. Transport of Carnosine
   carnosine [extracellular] <-> carnosine [cytosol]

2913. Transport of L-Carnosine by Hpt3 Or Hpt4 Peptide Transporter
   carnosine [lysosome] -> carnosine [cytosol]
   Genes: SLC15A3 or SLC15A4
   Evidence: PMID 16289537, 12905028, 17681807

2914. Transport of Glycyl-Glycine by the Apical Pept1 Amino Acid Transporters
   Glycyl-Glycine [extracellular] -> Glycyl-Glycine [cytosol]
   Genes: SLC15A1
   Evidence: PMID 7858848, 14965252, 14977407, 10330047

2915. Transport of Glycylphenylalanine by the Apical Pept1 Amino Acid Transporters
   H+ [extracellular] + Glycyl-Phenylalanine [extracellular] -> H+ [cytosol] + Glycyl-Phenylalanine [cytosol]
   Genes: SLC15A1
   Evidence: PMID 7858848, 14965252, 14977407, 10330047

2916. Transport of Glycylsarcosine by the Apical Pept1 Amino Acid Transporters
   H+ [extracellular] + Glycylsarcosine [extracellular] -> H+ [cytosol] + Glycylsarcosine [cytosol]
   Genes: SLC15A1
   Evidence: PMID 7858848, 14965252, 14977407, 10330047

2917. Transport of L-Histidine by Hpt3 Or Hpt4 Peptide Transporters
   H+ [lysosome] + histidine [lysosome] -> H+ [cytosol] + histidine [cytosol]
   Genes: SLC15A3 or SLC15A4
   Evidence: PMID 16289537, 12905028, 17681807

2918. Transport of 5-HPETE into the Enterocytes
   2 5(S)-HPETE [cytosol] <-> 2 5(S)-HPETE [endoplasmic reticulum]
   Genes: FABP1
   Evidence: PMID 9555061, 18511927, 9054409, 9082452, 19019918
   Note: https://doi.org/doi:10.7282/T3VX0GPX

2919. Transport of Leucylglycine by the Apical Pept1 Amino Acid Transporters
   H+ [extracellular] + Leucyl-Glycine [extracellular] -> H+ [cytosol] + Leucyl-Glycine [cytosol]
   Genes: SLC15A1
   Evidence: PMID 7858848, 14965252, 14977407, 10330047

2920. Efflux of Alpha-Tocopherol into the Lyphatics in Chylomicrons
   alpha-tocopherol [cytosol] + ATP [cytosol] + H2O [cytosol] -> ADP [cytosol] + alpha-tocopherol [extracellular] + H+ [cytosol] + Pi [cytosol]
   Genes: ABCA1
   Evidence: PMID 15213020, 17320165

2921. Transport of 3Aib_D into Mitochondria
   D-3-amino-isobutanoate [cytosol] <-> D-3-amino-isobutanoate [mitochondria]
   Note: no transporter could be identified, so diffusion is assumed.

2922. Diffusion of S-Adenosyl-L-Homocysteine
   SAH [mitochondria] <-> SAH [cytosol]
   Evidence: PMID 8283303

2923. Transport of Q10
   ubiquinone [extracellular] <-> ubiquinone [cytosol]

2924. Transport of dATP into Mitochondria
   dATP [cytosol] -> dATP [mitochondria]
   Evidence: PMID 16816105, 17403938

2925. Transport of Dihydroxyacetone Phosphate into Cytosol
   DHAP [mitochondria] -> DHAP [cytosol]

2926. MAR04393
   DHAP [cytosol] <-> DHAP [peroxisome]
   Evidence: PMID 17045662

2927. Transport of Dihydroxyacetone Phosphate
   DHAP [extracellular] <-> DHAP [cytosol]

2928. Acid Phosphatase (FMN), Extracellular
   H2O + FMN -> Pi + riboflavin  (extracellular)
   Genes: ALPI

2929. MAR06505
   riboflavin [cytosol] <-> riboflavin [extracellular]

2930. MAR08730
   ATP [cytosol] + H2O [cytosol] + riboflavin [extracellular] -> ADP [cytosol] + H+ [cytosol] + Pi [cytosol] + riboflavin [cytosol]
   Genes: SLC52A3

2931. Secretion of Riboflavin
   ATP [cytosol] + H2O [cytosol] + riboflavin [cytosol] -> ADP [cytosol] + H+ [cytosol] + Pi [cytosol] + riboflavin [extracellular]
   Genes: SLC52A1 or SLC52A2
   Evidence: PMID 21854757, 20463145, 8504119
   Note: https://doi.org/10.1258/000456306775141713 chapter 12, page 291-292

2932. K Transport
   H+ [cytosol] + K+ [extracellular] <-> H+ [extracellular] + K+ [cytosol]

2933. Transport of NAD into Mitochondria
   NAD+ [cytosol] <-> NAD+ [mitochondria]

2934. (R)-Pantetheine Amidohydrolase
   H2O + pantetheine -> pantothenate + cysteamine  (extracellular)

2935. Cysteamine:Oxygen Oxidoreductase, Extracellular
   O2 + cysteamine -> H+ + hypotaurine  (extracellular)